One subsystem of AGORA2 Enterococcus faecium VAN 345, a genome-scale metabolic model of Enterococcus faecium VAN 345, version 2.01: 7 reactions and 7 genes.

reaction | equation | compartment | EC | gene rule | PMID
arabinotriose arabinosidase | Arabinotriose + 2 H2O => 3 L-arabinose | extracellular space | 3.2.1.55 | (SM3_RS06200 or SM3_RS06225) or SM3_RS05205 | -
a-galactosidase (melibiose) | H2O + Melibiose => D-Galactose + D-glucose | cytosol | 3.2.1.22 | SM3_RS03810 or SM3_RS03550 or SM3_RS13615 or SM3_RS03570 | -
a-galactosidase (stachyose) | H2O + Stachyose <=> D-Galactose + Raffinose | cytosol | 3.2.1.22 | SM3_RS03570 or SM3_RS03810 or SM3_RS03550 or SM3_RS13615 | -
Raffinose galactohydrolase | H2O + Raffinose => D-Galactose + Sucrose | cytosol | 3.2.1.22 | SM3_RS03570 or SM3_RS13615 or SM3_RS03550 or SM3_RS03810 | -
Beta-2-1 fructan degradation, extracellular | 2 H2O + Kestose (2 fru, 1 glc inulin-type fructo-oligosaccharide) => 2 D-Fructose + D-glucose | extracellular space | 3.2.1.65 | - | -
Beta-2-1 fructan degradation, extracellular | 4 H2O + Kestopentaose (4 fru, 1 glc inulin-type fructo-oligosaccharide) => 4 D-Fructose + D-glucose | extracellular space | 3.2.1.65 | - | -
Beta-2-1 fructan degradation, extracellular | 3 H2O + Kestotetraose (3 fru, 1 glc inulin-type fructo-oligosaccharide) => 3 D-Fructose + D-glucose | extracellular space | 3.2.1.65 | - | -

Genes: SM3_RS06200, SM3_RS06225, SM3_RS05205, SM3_RS03810, SM3_RS03550, SM3_RS13615, SM3_RS03570

Subsystem: Plant polysaccharide degradation